A KEGG organism pathway
Organism: Rickettsia rickettsii Arizona (Prokaryotes > Bacteria > Alphaproteobacteria > Rickettsia)
Genes are placed on KEGG's reference pathway by orthology. The organism may not use every step.

[Reactions]
* 3-Methyl-2-oxobutanoic acid => L-Valine. L-Valine + 2-Oxoglutarate <=> 3-Methyl-2-oxobutanoic acid + L-Glutamate (R01214, EC 2.6.1.42). Catalysed by branched-chain amino acid aminotransferase: RPO_03340.
* (S)-3-Methyl-2-oxopentanoic acid => L-Isoleucine. L-Isoleucine + 2-Oxoglutarate <=> (S)-3-Methyl-2-oxopentanoic acid + L-Glutamate (R02199, EC 2.6.1.42). Catalysed by branched-chain amino acid aminotransferase: RPO_03340.
* L-Leucine <=> 4-Methyl-2-oxopentanoate. L-Leucine + 2-Oxoglutarate <=> 4-Methyl-2-oxopentanoate + L-Glutamate (R01090, EC 2.6.1.42). Catalysed by branched-chain amino acid aminotransferase: RPO_03340.

Name of this pathway: Valine, leucine and isoleucine biosynthesis - Rickettsia rickettsii Arizona
KEGG pathway rra00290
Class: Metabolism > Amino acid metabolism
